Cardiolipin Biosynthesis CL(15:0/a-17:0/i-20:0/25:0) (SMP0222785)

Organism: Homo sapiens
Category: Metabolite Pathway / Metabolic

Description
Cardiolipin (CL) is an important component of the inner mitochondrial membrane where it constitutes about 20% of the total lipid composition. It is essential for the optimal function of numerous enzymes that are involved in mitochondrial energy metabolism (Wikipedia). Cardiolipin biosynthesis occurs mainly in the mitochondria, but there also exists an alternative synthesis route for CDP-diacylglycerol that takes place in the endoplasmic reticulum. This second route may supplement this pathway. All membrane-localized enzymes are coloured dark green in the image. First, dihydroxyacetone phosphate (or glycerone phosphate) from glycolysis is used by the cytosolic enzyme glycerol-3-phosphate dehydrogenase [NAD(+)] to synthesize sn-glycerol 3-phosphate. Second, the mitochondrial outer membrane enzyme glycerol-3-phosphate acyltransferase esterifies an acyl-group to the sn-1 position of sn-glycerol 3-phosphate to form 1-acyl-sn-glycerol 3-phosphate (lysophosphatidic acid or LPA). Third, the enzyme 1-acyl-sn-glycerol-3-phosphate acyltransferase converts LPA into phosphatidic acid (PA or 1,2-diacyl-sn-glycerol 3-phosphate) by esterifying an acyl-group to the sn-2 position of the glycerol backbone. PA is then transferred to the inner mitochondrial membrane to continue cardiolipin synthesis. Fourth, magnesium-dependent phosphatidate cytidylyltransferase catalyzes the conversion of PA into CDP-diacylglycerol. Fifth, CDP-diacylglycerol--glycerol-3-phosphate 3-phosphatidyltransferase synthesizes phosphatidylglycerophosphate (PGP). Sixth, phosphatidylglycerophosphatase and protein-tyrosine phosphatase dephosphorylates PGP to form phosphatidylglycerol (PG). Last, cardiolipin synthase catalyzes the synthesis of cardiolipin by transferring a phosphatidyl group from a second CDP-diacylglycerol to PG. It requires a divalent metal cation cofactor.

Proteins
Glycerol-3-phosphate dehydrogenase [NAD(+)], cytoplasmic (GPD1, P21695); 1-Acyl-sn-glycerol-3-phosphate acyltransferase epsilon (AGPAT5, Q9NUQ2); Phosphatidate cytidylyltransferase 2 (CDS2, O95674); CDP-diacylglycerol--glycerol-3-phosphate 3-phosphatidyltransferase, mitochondrial (PGS1, Q32NB8); Phosphatidylglycerophosphatase and protein-tyrosine phosphatase 1 (PTPMT1, Q8WUK0); Cardiolipin synthase (CRLS1, Q9UJA2); Glycerol-3-phosphate acyltransferase

Genes in the diagram
GPAM

Metabolites
CDP-DG(15:0/15:0); Coenzyme A; Cytidine monophosphate; Cytidine triphosphate; Dihydroxyacetone phosphate; Glycerol 3-phosphate; Hydrogen Ion; LysoPA(15:0/0:0); NAD; NADH; Oleoyl-CoA; PA(15:0/15:0); PG(16:0/16:0); PGP(15:0/15:0); Phosphate; Pyrophosphate; Tetradecanoyl-CoA ; Water

Reactions among these elements
1. Dihydroxyacetone phosphate + NADH => Glycerol 3-phosphate + NAD; catalysed by Glycerol-3-phosphate dehydrogenase [NAD(+)], cytoplasmic (GPD1)
2. CDP-DG(15:0/15:0) + Glycerol 3-phosphate => PGP(15:0/15:0) + Cytidine monophosphate; catalysed by CDP-diacylglycerol--glycerol-3-phosphate 3-phosphatidyltransferase, mitochondrial

References
PMID 16678169, PMID 21173190, PMID 22409430, PMID 18238778, PMID 16460752, PMID 24549054, PMID 7772607, PMID 14702039, PMID 17974005